One subsystem of iCW773_Jens_psilocybin (27410/group-assignment-2021-Group-13-Psilocybin-production-in-Corynebacterium-glutamicum), a genome-scale metabolic model of Corynebacterium glutamicum ATCC 13032: 6 reactions and 3 genes.
The model file names no subsystems; reactions are grouped by the subsystem or pathway that their identifiers have in BiGG, VMH, KEGG or MetaCyc, so a group may be only a fragment of its pathway.

1. copper transport out via proton antiport
   Cu+ [cytosol] + H+ [extracellular space] => Cu+ [extracellular space] + H+ [cytosol]
   Genes: cg3281 or cg0771

2. deoxyadenosine transport via diffusion
   Deoxyadenosine [cytosol] => Deoxyadenosine [extracellular space]

3. deoxycytidine transport via diffusion
   Deoxycytidine [cytosol] => Deoxycytidine [extracellular space]

4. deoxyuridine transport via diffusion
   Deoxyuridine [extracellular space] <=> Deoxyuridine [cytosol]

5. ferric 2,3_Dihydroxybenzoylserine transport via ton system (extracellular)
   ferric 2,3_Dihydroxybenzoylserine [cytosol] + H+ [extracellular space] => ferric 2,3_Dihydroxybenzoylserine [extracellular space] + H+ [cytosol]
   Genes: cg0089 Closed in the default model.

6. protoheme transport irreversible out via diffusion
   Protoheme [cytosol] => Protoheme [extracellular space]

Genes: cg3281, cg0771, cg0089

Subsystem: Transport, Outer Membrane